panGardnerella_vaginalis (korem-lab/pymgpipe): Glycolysis/gluconeogenesis
Organism: Gardnerella vaginalis
18 reactions.

1. Acetyl Coenzyme A Synthetase, EC 6.2.1.1
   Acetate + ATP + CoA -> Acetyl-CoA + AMP + Diphosphate  (cytosol)

2. alcohol dehydrogenase (ethanol), EC 1.1.1.1, 1.1.1.71
   Ethanol + NAD+ <-> Acetaldehyde + H+ + NADH  (cytosol)

3. Enolase, EC 4.2.1.11
   D-Glycerate 2-phosphate <-> H2O + Phosphoenolpyruvate  (cytosol)

4. Pyruvate Kinase, EC 2.7.1.40
   ADP + H+ + Phosphoenolpyruvate -> ATP + Pyruvate  (cytosol)

5. L-Lactate Dehydrogenase, EC 1.1.1.27
   L-lactate + NAD+ <-> H+ + NADH + Pyruvate  (cytosol)

6. Hexokinase (D-Glucose:ATP), EC 2.7.1.1, 2.7.1.2
   ATP + D-glucose -> ADP + D-Glucose 6-phosphate + H+  (cytosol)

7. alpha-D-Glucose 6-phosphate ketol-isomerase, EC 5.1.3.15, 5.3.1.9
   D-Glucose 6-phosphate <-> beta-D-glucose 6-phosphate  (cytosol)

8. beta-D-Glucose 6-phosphate ketol-isomerase, EC 5.3.1.9
   beta-D-glucose 6-phosphate <-> D-Fructose 6-phosphate  (cytosol)

9. Phosphofructokinase, EC 2.7.1.11
   ATP + D-Fructose 6-phosphate -> ADP + D-Fructose 1,6-bisphosphate + H+  (cytosol)

10. Fructose-Bisphosphate Aldolase, EC 4.1.2.13
   D-Fructose 1,6-bisphosphate <-> Dihydroxyacetone phosphate + Glyceraldehyde 3-phosphate  (cytosol)

11. Triose-Phosphate Isomerase, EC 5.3.1.1
   Dihydroxyacetone phosphate <-> Glyceraldehyde 3-phosphate  (cytosol)

12. Glyceraldehyde-3-Phosphate Dehydrogenase, EC 1.2.1.12, 1.2.1.59
   Glyceraldehyde 3-phosphate + NAD+ + phosphate <-> 3-Phospho-D-glyceroyl phosphate + H+ + NADH  (cytosol)

13. Phosphoglycerate Kinase, EC 2.7.2.3
   3-Phospho-D-glycerate + ATP <-> 3-Phospho-D-glyceroyl phosphate + ADP  (cytosol)

14. Glucose-6-Phosphate Isomerase, EC 5.3.1.9
   D-Glucose 6-phosphate <-> D-Fructose 6-phosphate  (cytosol)

15. phosphoglucomutase
   beta D-Glucose 1-phosphate <-> beta-D-glucose 6-phosphate  (cytosol)

16. Phosphoglucomutase, EC 5.4.2.2, 5.4.2.5, 5.4.2.8
   D-Glucose 1-phosphate <-> D-Glucose 6-phosphate  (cytosol)

17. ATPD-glucose 6-phosphotransferase
   ATP + beta D-glucose -> ADP + beta-D-glucose 6-phosphate + H+  (cytosol)

18. Phosphoglycerate Mutase, EC 5.4.2.1, 5.4.2.11, 5.4.2.12
   D-Glycerate 2-phosphate <-> 3-Phospho-D-glycerate  (cytosol)